Benzoate degradation in Mycoplasmopsis agalactiae PG2
Subsystem of KBase model GCF_000063605.1, a genome-scale metabolic model of Mycoplasmopsis agalactiae PG2. It holds 3 reactions.
The model file names no subsystems; reactions are grouped by the subsystem or pathway that their identifiers have in BiGG, VMH, KEGG or MetaCyc, so a group may be only a fragment of its pathway.

- H2O + NADP + Protocatechuate -> NADPH + O2 + H+ + 4-Hydroxybenzoate in the cytosol. 4-hydroxybenzoate,NADPH:oxygen oxidoreductase (3-hydroxylating) (EC 1.14.13.2, 1.14.13.33), no gene assigned. KEGG R01298.
- Formate + H+ + Oxopent-4-enoate -> H2O + 2-Hydroxymuconic semialdehyde in the cytosol. 2-hydroxymuconate-semialdehyde formylhydrolase (EC 3.7.1.9), no gene assigned. KEGG R02604.
- H+ + 2-Hydroxymuconic semialdehyde -> O2 + Catechol in the cytosol. Catechol:oxygen 2,3-oxidoreductase(decyclizing) (EC 1.13.11.2), no gene assigned. KEGG R00816.